One subsystem of SRR9219898.asm1 (Gibbons-Lab/2021_microbiome_course_data), a genome-scale metabolic model of an organism or community that the file does not name: 10 reactions and 12 genes.
The model file names no subsystems; reactions are grouped by the subsystem or pathway that their identifiers have in BiGG, VMH, KEGG or MetaCyc, so a group may be only a fragment of its pathway.

1. Acetyl CoA C acyltransferase  decanoyl CoA, EC 2.3.1.16
   Acetyl-CoA + Decanoyl CoA <=> 3-Oxododecanoyl-CoA + Coenzyme A  (cytosol)
   Genes: k141_149_29

2. Acetyl CoA C acyltransferase  dodecanoyl CoA
   Acetyl-CoA + Dodecanoyl CoA n C120CoA <=> 3-Oxotetradecanoyl-CoA + Coenzyme A  (cytosol)
   Genes: k141_149_29

3. Acyl CoA dehydrogenase  decanoyl CoA, EC 1.3.99.3
   Decanoyl CoA + Nicotinamide adenine dinucleotide <=> Trans-Dec-2-enoyl-CoA + H+ + Nicotinamide adenine dinucleotide - reduced  (cytosol)
   Genes: k141_25_97

4. Acyl CoA dehydrogenase  dodecanoyl CoA
   Dodecanoyl CoA n C120CoA + Nicotinamide adenine dinucleotide <=> H+ + Nicotinamide adenine dinucleotide - reduced + Trans Dodec 2 enoyl CoA  (cytosol)
   Genes: k141_25_97

5. 3 hydroxyacyl CoA dehydratase  3 hydroxydodecanoyl CoA, EC 4.2.1.17, 4.2.1.74
   (S)-3-Hydroxydodecanoyl-CoA <=> H2O + Trans Dodec 2 enoyl CoA  (cytosol)
   Genes: k141_211_5

6. Acyl-CoA dehydrogenase (hexadecanoyl-CoA)
   Nicotinamide adenine dinucleotide + Palmitoyl-CoA (n-C16:0CoA) <=> H+ + Trans-Hexadec-2-enoyl-CoA + Nicotinamide adenine dinucleotide - reduced  (cytosol)
   Genes: k141_141_61 or k141_25_97

7. 3 hydroxyacyl CoA dehydrogenase  acetoacetyl CoA, EC 1.1.1.35
   Acetoacetyl-CoA + H+ + Nicotinamide adenine dinucleotide - reduced <=> S 3 Hydroxybutyryl CoA + Nicotinamide adenine dinucleotide  (cytosol)
   Genes: k141_211_3

8. 3 hydroxyacyl CoA dehydratase  3 hydroxybutanoyl CoA, EC 4.2.1.150, 4.2.1.17, 4.2.1.55
   S 3 Hydroxybutyryl CoA <=> Crotonoyl-CoA + H2O  (cytosol)
   Genes: k141_211_5

9. 3 hydroxyacyl CoA dehydrogenase
   3-Hydroxy-2-methylpropanoate + Nicotinamide adenine dinucleotide => H+ + S Methylmalonate semialdehyde + Nicotinamide adenine dinucleotide - reduced  (cytosol)
   Genes: k141_211_3

10. B-ketoacyl synthetase (n-C14:0), EC 2.3.1.41
   Acetyl-CoA + 17 H+ + 6 Malonyl CoA + 12 Nicotinamide adenine dinucleotide phosphate - reduced => 6 CO2 + 7 Coenzyme A + 5 H2O + 12 Nicotinamide adenine dinucleotide phosphate + Tetradecanoate (n-C14:0)  (cytosol)
   Genes: (k141_232_62 and k141_59_113 and k141_59_115 and k141_59_116 and k141_59_117) or (k141_184_22 and k141_225_48 and k141_59_113 and k141_59_115 and k141_59_116 and k141_59_117)

Subsystem: Lipids